Pyrimidine metabolism - Porphyromonas gingivalis W83
KEGG pathway pgi00240
Organism: Porphyromonas gingivalis W83 (Prokaryotes > Bacteria > Bacteroidota > Porphyromonas)
Genes are placed on KEGG's reference pathway by orthology. The organism may not use every step.
Class: Metabolism > Nucleotide metabolism

## De novo pyrimidine biosynthesis, glutamine (+ PRPP) => UMP (module M00051, complete in this genome)
1. L-Glutamine => Carbamoyl phosphate. 2 ATP + L-Glutamine + HCO3- + H2O <=> 2 ADP + Orthophosphate + L-Glutamate + Carbamoyl phosphate (R00575, EC 6.3.5.5). Catalysed by carbamoyl-phosphate synthase large subunit: carB (PG_0530); carbamoyl-phosphate synthase small subunit: carA (PG_0529).
2. Carbamoyl phosphate => N-Carbamoyl-L-aspartate. Carbamoyl phosphate + L-Aspartate <=> Orthophosphate + N-Carbamoyl-L-aspartate (R01397, EC 2.1.3.2). Catalysed by aspartate carbamoyltransferase catalytic subunit: pyrB (PG_0357); aspartate carbamoyltransferase regulatory subunit: pyrI (PG_0358).
3. N-Carbamoyl-L-aspartate <=> (S)-Dihydroorotate. (S)-Dihydroorotate + H2O <=> N-Carbamoyl-L-aspartate (R01993, EC 3.5.2.3). Catalysed by dihydroorotase: pyrC (PG_0919).
4. (S)-Dihydroorotate <=> Orotate. (S)-Dihydroorotate + Fumarate <=> Orotate + Succinate (R01867, EC 1.3.98.1). Catalysed by dihydroorotate dehydrogenase (fumarate): PG_2055. Alternatively: (S)-Dihydroorotate + NAD+ <=> Orotate + H+ + NADH (R01869, EC 1.3.1.14). Catalysed by dihydroorotate dehydrogenase electron transfer subunit: PG_1064; dihydroorotate dehydrogenase (NAD+) catalytic subunit: pyrD (PG_1065).
5. Orotate + 5-Phospho-alpha-D-ribose 1-diphosphate <=> Orotidine 5'-phosphate. Orotidine 5'-phosphate + Diphosphate <=> Orotate + 5-Phospho-alpha-D-ribose 1-diphosphate (R01870, EC 2.4.2.10). Catalysed by orotate phosphoribosyltransferase: pyrE (PG_1353).
6. Orotidine 5'-phosphate => UMP. Orotidine 5'-phosphate <=> UMP + CO2 (R00965, EC 4.1.1.23). Catalysed by orotidine-5'-phosphate decarboxylase: PG_0073.

## Pyrimidine ribonucleotide biosynthesis, UMP => UDP/UTP,CDP/CTP (module M00052, partly present)
1. UMP <=> UDP. ATP + UMP <=> ADP + UDP (R00158, EC 2.7.4.22). Catalysed by uridylate kinase: pyrH (PG_1902).
2. UDP <=> UTP. Reaction R00156. No gene is listed for this step.
3. UTP => CTP. ATP + UTP + Ammonia <=> ADP + Orthophosphate + CTP (R00571, EC 6.3.4.2). Catalysed by CTP synthase: pyrG (PG_0525). Alternatively: ATP + UTP + L-Glutamine + H2O <=> ADP + Orthophosphate + CTP + L-Glutamate (R00573, EC 6.3.4.2). Catalysed by CTP synthase: pyrG.
4. CTP <=> CDP. Reaction R00570. No gene is listed for this step.

## Further reactions
- UDP => dUDP. dUDP + Thioredoxin disulfide + H2O <=> Thioredoxin + UDP (R02018, EC 1.17.4.1). Catalysed by ribonucleoside-diphosphate reductase alpha chain: nrd (PG_1129).
- dUTP => dUMP. dUTP + H2O <=> dUMP + Diphosphate (R02100, EC 3.6.1.23). Catalysed by dUTP diphosphatase: dut (PG_0953).
- dUMP => dTMP. dUMP + 5,10-Methylenetetrahydrofolate <=> Dihydrofolate + dTMP (R02101, EC 2.1.1.45). Catalysed by thymidylate synthase: thyA (PG_2060).
- Uracil => UMP. UMP + Diphosphate <=> Uracil + 5-Phospho-alpha-D-ribose 1-diphosphate (R00966, EC 2.4.2.9). Catalysed by uracil phosphoribosyltransferase: PG_0752.
- UMP => Uridine. UMP + H2O <=> Uridine + Orthophosphate (R00963, EC 3.1.3.5). Catalysed by 5'/3'-nucleotidase: surE (PG_2163).
- Uridine => UMP. ATP + Uridine <=> ADP + UMP (R00964, EC 2.7.1.48). Catalysed by uridine kinase: PG_1745, udk (PG_1781).
- Uridine => UMP. UTP + Uridine <=> UDP + UMP (R00967). Catalysed by uridine kinase: PG_1745, udk.
- Uridine => UMP. GTP + Uridine <=> GDP + UMP (R00968, EC 2.7.1.48). Catalysed by uridine kinase: PG_1745, udk.
- Uridine => UMP. ITP + Uridine <=> IDP + UMP (R00970). Catalysed by uridine kinase: PG_1745, udk.
- Uridine <=> Uracil. Uridine + Orthophosphate <=> Uracil + alpha-D-Ribose 1-phosphate (R01876, EC 2.4.2.3). Catalysed by uridine phosphorylase: PG_1371.
- Uridine => UMP. dGTP + Uridine <=> dGDP + UMP (R01880). Catalysed by uridine kinase: PG_1745, udk.
- Uridine => UMP. dTTP + Uridine <=> dTDP + UMP (R02097). Catalysed by uridine kinase: PG_1745, udk.
- Uridine => UMP. dCTP + Uridine <=> dCDP + UMP (R02327). Catalysed by uridine kinase: PG_1745, udk.
- Uridine => UMP. dUTP + Uridine <=> dUDP + UMP (R02332). Catalysed by uridine kinase: PG_1745, udk.
- dUMP => Deoxyuridine. dUMP + H2O <=> Deoxyuridine + Orthophosphate (R02102, EC 3.1.3.5). Catalysed by 5'/3'-nucleotidase: surE.
- Deoxyuridine => dUMP. ATP + Deoxyuridine <=> ADP + dUMP (R02099, EC 2.7.1.21). Catalysed by thymidine kinase: tmk (PG_0925).
- Deoxyuridine <=> Uracil. Deoxyuridine + Orthophosphate <=> Uracil + 2-Deoxy-D-ribose 1-phosphate (R02484, EC 2.4.2.3). Catalysed by uridine phosphorylase: PG_1371.
- dTMP => Thymidine. dTMP + H2O <=> Thymidine + Orthophosphate (R01569, EC 3.1.3.5). Catalysed by 5'/3'-nucleotidase: surE.
- Thymidine => dTMP. ATP + Thymidine <=> ADP + dTMP (R01567, EC 2.7.1.21). Catalysed by thymidine kinase: tmk.
- dTTP => dTMP. dTTP + H2O <=> dTMP + Diphosphate (R11323, EC 3.6.1.-). Catalysed by nucleoside triphosphate pyrophosphatase: maf (PG_0657).
- UTP => UMP. UTP + H2O <=> UMP + Diphosphate (R00662, EC 3.6.1.-). Catalysed by nucleoside triphosphate pyrophosphatase: maf.
- UTP => dUTP. UTP + Formate <=> dUTP + CO2 + H2O (R11635, EC 1.1.98.6). Catalysed by ribonucleoside-triphosphate reductase (formate): PG_1260.
- CTP => CMP. CTP + H2O <=> CMP + Diphosphate (R00515, EC 3.6.1.-). Catalysed by nucleoside triphosphate pyrophosphatase: maf.
- Cytidine => CMP. ATP + Cytidine <=> ADP + CMP (R00513, EC 2.7.1.48). Catalysed by uridine kinase: PG_1745, udk.
- CMP => Cytidine. CMP + H2O <=> Cytidine + Orthophosphate (R00511, EC 3.1.3.5). Catalysed by 5'/3'-nucleotidase: surE.
- Cytidine => CMP. UTP + Cytidine <=> UDP + CMP (R00516). Catalysed by uridine kinase: PG_1745, udk.
- CMP <=> CDP. ATP + CMP <=> ADP + CDP (R00512, EC 2.7.4.25). Catalysed by CMP/dCMP kinase: cmk (PG_0603).
- CDP => dCDP. dCDP + Thioredoxin disulfide + H2O <=> Thioredoxin + CDP (R02024, EC 1.17.4.1). Catalysed by ribonucleoside-diphosphate reductase alpha chain: nrd.
- dCMP => dUMP. dCMP + H2O <=> dUMP + Ammonia (R01663, EC 3.5.4.12). Catalysed by dCMP deaminase: PG_1856.
- dCMP => Deoxycytidine. dCMP + H2O <=> Deoxycytidine + Orthophosphate (R01664, EC 3.1.3.5). Catalysed by 5'/3'-nucleotidase: surE.
- dCMP <=> dCDP. ATP + dCMP <=> ADP + dCDP (R01665, EC 2.7.4.25). Catalysed by CMP/dCMP kinase: cmk.
- Deoxycytidine => Deoxyuridine. Deoxycytidine + H2O <=> Deoxyuridine + Ammonia (R02485, EC 3.5.4.5). Catalysed by cytidine deaminase: PG_0030.
- Cytidine => CMP. GTP + Cytidine <=> GDP + CMP (R00517, EC 2.7.1.48). Catalysed by uridine kinase: PG_1745, udk.
- Cytidine => CMP. dATP + Cytidine <=> dADP + CMP (R01548). Catalysed by uridine kinase: PG_1745, udk.
- Cytidine => Uridine. Cytidine + H2O <=> Uridine + Ammonia (R01878, EC 3.5.4.5). Catalysed by cytidine deaminase: PG_0030.
- Cytidine => CMP. dGTP + Cytidine <=> dGDP + CMP (R02091). Catalysed by uridine kinase: PG_1745, udk.
- Cytidine => CMP. dCTP + Cytidine <=> dCDP + CMP (R02371). Catalysed by uridine kinase: PG_1745, udk.
- Cytidine => CMP. dUTP + Cytidine <=> dUDP + CMP (R02372). Catalysed by uridine kinase: PG_1745, udk.
- CTP => dCTP. CTP + Formate <=> dCTP + CO2 + H2O (R11636, EC 1.1.98.6). Catalysed by ribonucleoside-triphosphate reductase (formate): PG_1260.
- 2',3'-Cyclic UMP => 3'-UMP. 2',3'-Cyclic UMP + H2O <=> 3'-UMP (R03538, EC 3.1.4.16). Catalysed by 2',3'-cyclic-nucleotide 2'-phosphodiesterase / 3'-nucleotidase: PG_0171.
- 3'-UMP => Uridine. 3'-UMP + H2O <=> Uridine + Orthophosphate (R01877, EC 3.1.3.6). Catalysed by 2',3'-cyclic-nucleotide 2'-phosphodiesterase / 3'-nucleotidase: PG_0171; 5'/3'-nucleotidase: surE.
- 2',3'-Cyclic CMP => 3'-CMP. 2',3'-Cyclic CMP + H2O <=> 3'-CMP (R03929, EC 3.1.4.16). Catalysed by 2',3'-cyclic-nucleotide 2'-phosphodiesterase / 3'-nucleotidase: PG_0171.
- 3'-CMP => Cytidine. 3'-CMP + H2O <=> Cytidine + Orthophosphate (R02370, EC 3.1.3.6). Catalysed by 2',3'-cyclic-nucleotide 2'-phosphodiesterase / 3'-nucleotidase: PG_0171; 5'/3'-nucleotidase: surE.

## Modules complete in this genome
- De novo pyrimidine biosynthesis, glutamine (+ PRPP) => UMP (M00051)
